Aminobenzoate degradation in Arabidopsis thaliana
Subsystem of iRS1597 (DanniD3/REI601M_lokaverkefni), a genome-scale metabolic model of Arabidopsis thaliana. It holds 11 reactions and 78 genes.
The model file names no subsystems; reactions are grouped by the subsystem or pathway that their identifiers have in BiGG, VMH, KEGG or MetaCyc, so a group may be only a fragment of its pathway.

1. 4-Nitrophenyl phosphate phosphohydrolase (R03024[c])
   H2O + 4-Nitrophenyl phosphate -> H+ + Orthophosphate + 4-Nitrophenol  (cytoplasm)

2. R05258[c]
   H2O + NADP+ + Nitrite + p-Benzoquinone <-> H+ + Oxygen + NADPH + 4-Nitrophenol  (cytoplasm)
   Genes: YUC3 [AT1G04610]

3. R05265[c]
   2 H+ + Oxygen + 4-Nitrocatechol -> H2O + Nitrite + Benzene-1,2,4-triol  (cytoplasm)
   Genes: (CYP78A8 [AT1G01190] or CYP86A4 [AT1G01600] or CYP77B1 [AT1G11600] or CYP71A18 [AT1G11610] or CYP71B28 [AT1G13090] or CYP71B29 [AT1G13100] or CYP78A5 [AT1G13710] or CYP71A12 [AT2G30750] or CYP90D1 [AT3G13730] or CYP71B16 [AT3G26150] or CYP71B17 [AT3G26160] or CYP71B19 [AT3G26170] or CYP71B21 [AT3G26190] or CYP71B22 [AT3G26200] or CYP71B23 [AT3G26210] or CYP71B3 [AT3G26220] or CYP71B24 [AT3G26230] or CYP71B25 [AT3G26270] or CYP71B4 [AT3G26280] or CYP71B26 [AT3G26290] or CYP71B34 [AT3G26300] or CYP71B35 [AT3G26310] or CYP71B36 [AT3G26320] or PAD3 [AT3G26830] or BR6OX2 [AT3G30180] or CYP71B38 [AT3G44250] or CYP76G1 [AT3G52970] or CYP71B5 [AT3G53280] or CYP71B30P [AT3G53290] or CYP71B31 [AT3G53300] or CYP94D2 [AT3G56630] or CYP71A19 [AT4G13290] or CYP71A20 [AT4G13310] or CYP705A2 [AT4G15350] or CYP705A3 [AT4G15360] or CYP82C4 [AT4G31940] or CYP81H1 [AT4G37310] or CYP81D5 [AT4G37320] or CYP81D4 [AT4G37330] or CYP81D3 [AT4G37340] or CYP81D2 [AT4G37360] or CYP81D8 [AT4G37370] or CYP81F3 [AT4G37400] or CYP81F4 [AT4G37410] or CYP91A2 [AT4G37430] or CYP77A9 [AT5G04630] or CYP77A4 [AT5G04660] or CPD [AT5G05690] or CYP78A7 [AT5G09970] or CYP86B1 [AT5G23190] or CYP71A15 [AT5G24950] or CYP71A14 [AT5G24960] or CYP71B11 [AT5G25120] or CYP71B12 [AT5G25130] or CYP71B13 [AT5G25140] or CYP71B14 [AT5G25180] or CYP81D1 [AT5G36220] or BR6OX1 [AT5G38970] or CYP71A16 [AT5G42590] or CYP96A4 [AT5G52320] or CYP81F2 [AT5G57220] or CYP71B10 [AT5G57260] or CYP86A1 [AT5G58860]) or LYC [AT3G10230] or BT2 [AT3G48360] or DES-1-LIKE [AT4G04930] or FAH1 [AT4G36220] or ROT3 [AT4G36380] or CYP84A4 [AT5G04330] or BR6OX1 [AT5G38970] or LUT2 [AT5G57030]

4. Nitrile aminohydrolase (R05591[c])
   2 H2O + Benzonitrile -> NH3 + Benzoate  (cytoplasm)
   Genes: NIT2 [AT3G44300] or NIT3 [AT3G44320] or NIT4 [AT5G22300]

5. Phenylphosphate synthase (R05625[c])
   3 H+ + AMP + Orthophosphate + Phenolic phosphate -> H2O + ATP + Phenol  (cytoplasm)

6. R06854[c]
   H2O + p-Benzoquinone -> 2-Hydroxy-1,4-benzoquinone  (cytoplasm)
   Genes: AT1G18270 or (AT3G03330 and IBR1 [AT4G05530])

7. R06853[c]
   2-Hydroxy-1,4-benzoquinone -> Benzene-1,2,4-triol  (cytoplasm)
   Genes: AT1G18270 or (AT3G03330 and IBR1 [AT4G05530])

8. R07697[c]
   Oxygen + Phenylboronic acid -> Phenol + Boric acid  (cytoplasm)
   Genes: (CYP78A8 [AT1G01190] or CYP86A4 [AT1G01600] or CYP77B1 [AT1G11600] or CYP71A18 [AT1G11610] or CYP71B28 [AT1G13090] or CYP71B29 [AT1G13100] or CYP78A5 [AT1G13710] or CYP71A12 [AT2G30750] or CYP90D1 [AT3G13730] or CYP71B16 [AT3G26150] or CYP71B17 [AT3G26160] or CYP71B19 [AT3G26170] or CYP71B21 [AT3G26190] or CYP71B22 [AT3G26200] or CYP71B23 [AT3G26210] or CYP71B3 [AT3G26220] or CYP71B24 [AT3G26230] or CYP71B25 [AT3G26270] or CYP71B4 [AT3G26280] or CYP71B26 [AT3G26290] or CYP71B34 [AT3G26300] or CYP71B35 [AT3G26310] or CYP71B36 [AT3G26320] or PAD3 [AT3G26830] or BR6OX2 [AT3G30180] or CYP71B38 [AT3G44250] or CYP76G1 [AT3G52970] or CYP71B5 [AT3G53280] or CYP71B30P [AT3G53290] or CYP71B31 [AT3G53300] or CYP94D2 [AT3G56630] or CYP71A19 [AT4G13290] or CYP71A20 [AT4G13310] or CYP705A2 [AT4G15350] or CYP705A3 [AT4G15360] or CYP82C4 [AT4G31940] or CYP81H1 [AT4G37310] or CYP81D5 [AT4G37320] or CYP81D4 [AT4G37330] or CYP81D3 [AT4G37340] or CYP81D2 [AT4G37360] or CYP81D8 [AT4G37370] or CYP81F3 [AT4G37400] or CYP81F4 [AT4G37410] or CYP91A2 [AT4G37430] or CYP77A9 [AT5G04630] or CYP77A4 [AT5G04660] or CPD [AT5G05690] or CYP78A7 [AT5G09970] or CYP86B1 [AT5G23190] or CYP71A15 [AT5G24950] or CYP71A14 [AT5G24960] or CYP71B11 [AT5G25120] or CYP71B12 [AT5G25130] or CYP71B13 [AT5G25140] or CYP71B14 [AT5G25180] or CYP81D1 [AT5G36220] or BR6OX1 [AT5G38970] or CYP71A16 [AT5G42590] or CYP96A4 [AT5G52320] or CYP81F2 [AT5G57220] or CYP71B10 [AT5G57260] or CYP86A1 [AT5G58860]) or LYC [AT3G10230] or BT2 [AT3G48360] or DES-1-LIKE [AT4G04930] or FAH1 [AT4G36220] or ROT3 [AT4G36380] or CYP84A4 [AT5G04330] or BR6OX1 [AT5G38970] or LUT2 [AT5G57030]

9. aniline dioxygenase (R07700[c])
   Oxygen + Aniline -> NH3 + Catechol  (cytoplasm)
   Genes: (CYP78A8 [AT1G01190] or CYP86A4 [AT1G01600] or CYP77B1 [AT1G11600] or CYP71A18 [AT1G11610] or CYP71B28 [AT1G13090] or CYP71B29 [AT1G13100] or CYP78A5 [AT1G13710] or CYP71A12 [AT2G30750] or CYP90D1 [AT3G13730] or CYP71B16 [AT3G26150] or CYP71B17 [AT3G26160] or CYP71B19 [AT3G26170] or CYP71B21 [AT3G26190] or CYP71B22 [AT3G26200] or CYP71B23 [AT3G26210] or CYP71B3 [AT3G26220] or CYP71B24 [AT3G26230] or CYP71B25 [AT3G26270] or CYP71B4 [AT3G26280] or CYP71B26 [AT3G26290] or CYP71B34 [AT3G26300] or CYP71B35 [AT3G26310] or CYP71B36 [AT3G26320] or PAD3 [AT3G26830] or BR6OX2 [AT3G30180] or CYP71B38 [AT3G44250] or CYP76G1 [AT3G52970] or CYP71B5 [AT3G53280] or CYP71B30P [AT3G53290] or CYP71B31 [AT3G53300] or CYP94D2 [AT3G56630] or CYP71A19 [AT4G13290] or CYP71A20 [AT4G13310] or CYP705A2 [AT4G15350] or CYP705A3 [AT4G15360] or CYP82C4 [AT4G31940] or CYP81H1 [AT4G37310] or CYP81D5 [AT4G37320] or CYP81D4 [AT4G37330] or CYP81D3 [AT4G37340] or CYP81D2 [AT4G37360] or CYP81D8 [AT4G37370] or CYP81F3 [AT4G37400] or CYP81F4 [AT4G37410] or CYP91A2 [AT4G37430] or CYP77A9 [AT5G04630] or CYP77A4 [AT5G04660] or CPD [AT5G05690] or CYP78A7 [AT5G09970] or CYP86B1 [AT5G23190] or CYP71A15 [AT5G24950] or CYP71A14 [AT5G24960] or CYP71B11 [AT5G25120] or CYP71B12 [AT5G25130] or CYP71B13 [AT5G25140] or CYP71B14 [AT5G25180] or CYP81D1 [AT5G36220] or BR6OX1 [AT5G38970] or CYP71A16 [AT5G42590] or CYP96A4 [AT5G52320] or CYP81F2 [AT5G57220] or CYP71B10 [AT5G57260] or CYP86A1 [AT5G58860]) or LYC [AT3G10230] or BT2 [AT3G48360] or DES-1-LIKE [AT4G04930] or FAH1 [AT4G36220] or ROT3 [AT4G36380] or CYP84A4 [AT5G04330] or BR6OX1 [AT5G38970] or LUT2 [AT5G57030]

10. nitrobenzene 1,2-dioxygenase (R07706[c])
   H+ + Oxygen + Nitrobenzene -> Nitrite + Catechol  (cytoplasm)
   Genes: (CYP78A8 [AT1G01190] or CYP86A4 [AT1G01600] or CYP77B1 [AT1G11600] or CYP71A18 [AT1G11610] or CYP71B28 [AT1G13090] or CYP71B29 [AT1G13100] or CYP78A5 [AT1G13710] or CYP71A12 [AT2G30750] or CYP90D1 [AT3G13730] or CYP71B16 [AT3G26150] or CYP71B17 [AT3G26160] or CYP71B19 [AT3G26170] or CYP71B21 [AT3G26190] or CYP71B22 [AT3G26200] or CYP71B23 [AT3G26210] or CYP71B3 [AT3G26220] or CYP71B24 [AT3G26230] or CYP71B25 [AT3G26270] or CYP71B4 [AT3G26280] or CYP71B26 [AT3G26290] or CYP71B34 [AT3G26300] or CYP71B35 [AT3G26310] or CYP71B36 [AT3G26320] or PAD3 [AT3G26830] or BR6OX2 [AT3G30180] or CYP71B38 [AT3G44250] or CYP76G1 [AT3G52970] or CYP71B5 [AT3G53280] or CYP71B30P [AT3G53290] or CYP71B31 [AT3G53300] or CYP94D2 [AT3G56630] or CYP71A19 [AT4G13290] or CYP71A20 [AT4G13310] or CYP705A2 [AT4G15350] or CYP705A3 [AT4G15360] or CYP82C4 [AT4G31940] or CYP81H1 [AT4G37310] or CYP81D5 [AT4G37320] or CYP81D4 [AT4G37330] or CYP81D3 [AT4G37340] or CYP81D2 [AT4G37360] or CYP81D8 [AT4G37370] or CYP81F3 [AT4G37400] or CYP81F4 [AT4G37410] or CYP91A2 [AT4G37430] or CYP77A9 [AT5G04630] or CYP77A4 [AT5G04660] or CPD [AT5G05690] or CYP78A7 [AT5G09970] or CYP86B1 [AT5G23190] or CYP71A15 [AT5G24950] or CYP71A14 [AT5G24960] or CYP71B11 [AT5G25120] or CYP71B12 [AT5G25130] or CYP71B13 [AT5G25140] or CYP71B14 [AT5G25180] or CYP81D1 [AT5G36220] or BR6OX1 [AT5G38970] or CYP71A16 [AT5G42590] or CYP96A4 [AT5G52320] or CYP81F2 [AT5G57220] or CYP71B10 [AT5G57260] or CYP86A1 [AT5G58860]) or LYC [AT3G10230] or BT2 [AT3G48360] or DES-1-LIKE [AT4G04930] or FAH1 [AT4G36220] or ROT3 [AT4G36380] or CYP84A4 [AT5G04330] or BR6OX1 [AT5G38970] or LUT2 [AT5G57030]

11. R07730[c]
   o-Hydroxylaminobenzoate <-> 3-Hydroxyanthranilate  (cytoplasm)
   Genes: RGP1 [AT3G02230]

Genes: YUC3, CYP78A8, CYP86A4, CYP77B1, CYP71A18, CYP71B28, CYP71B29, CYP78A5, CYP71A12, CYP90D1, CYP71B16, CYP71B17, CYP71B19, CYP71B21, CYP71B22, CYP71B23, CYP71B3, CYP71B24, CYP71B25, CYP71B4, CYP71B26, CYP71B34, CYP71B35, CYP71B36, PAD3, BR6OX2, CYP71B38, CYP76G1, CYP71B5, CYP71B30P, CYP71B31, CYP94D2, CYP71A19, CYP71A20, CYP705A2, CYP705A3, CYP82C4, CYP81H1, CYP81D5, CYP81D4, CYP81D3, CYP81D2, CYP81D8, CYP81F3, CYP81F4, CYP91A2, CYP77A9, CYP77A4, CPD, CYP78A7, CYP86B1, CYP71A15, CYP71A14, CYP71B11, CYP71B12, CYP71B13, CYP71B14, CYP81D1, BR6OX1, CYP71A16, CYP96A4, CYP81F2, CYP71B10, CYP86A1, LYC, BT2, DES-1-LIKE, FAH1, ROT3, CYP84A4, LUT2, NIT2, NIT3, NIT4, AT1G18270, AT3G03330, IBR1, RGP1